iCN718 strain model 470.1345: PRO transport
Organism: Acinetobacter baumannii strain 470.1345
3 reactions and 4 genes.

1. L-proline transport via ABC system (PROabc)
   ATP C10H12N5O13P3 [cytosol] + H2O [cytosol] + L-Proline [extracellular space] -> ADP C10H12N5O10P2 [cytosol] + H+ [cytosol] + Phosphate [cytosol] + L-Proline [cytosol]
   Genes: ABAYE3090

2. L proline reversible transport via proton symport (PROt2r)
   H+ [extracellular space] + L-Proline [extracellular space] -> H+ [cytosol] + L-Proline [cytosol]
   Genes: ABAYE1328 or ABAYE2834

3. Na+/Proline-L symporter (PROt4)
   Sodium [extracellular space] + L-Proline [extracellular space] -> Sodium [cytosol] + L-Proline [cytosol]
   Genes: ABAYE2105